Organism: Rattus norvegicus
Category: Metabolic

Summary:
A triglyceride (TG, triacylglycerol, TAG, or triacylglyceride) is an ester derived from glycerol and three fatty acids. Triglycerides are the main constituents of body fat in humans and other animals, as well as vegetable fat. They are also present in the blood to enable the bidirectional transference of adipose fat and blood glucose from the liver, and are a major component of human skin oils (Wikipedia). De novo biosynthesis of triglycerides is also known as the phosphatidic acid pathway, and it is mainly associated with the liver and adipose tissue. All membrane-localized enzymes are coloured dark green in the image. First, dihydroxyacetone phosphate (or glycerone phosphate) from glycolysis is used by the cytosolic enzyme glycerol-3-phosphate dehydrogenase [NAD(+)] to synthesize sn-glycerol 3-phosphate. Second, the mitochondrial outer membrane enzyme glycerol-3-phosphate acyltransferase esterifies an acyl-group to the sn-1 position of sn-glycerol 3-phosphate to form 1-acyl-sn-glycerol 3-phosphate (lysophosphatidic acid or LPA). The next three steps are localized to the endoplasmic reticulum membrane. The enzyme 1-acyl-sn-glycerol-3-phosphate acyltransferase converts LPA into phosphatidic acid (1,2-diacyl-sn-glycerol 3-phosphate) by esterifying an acyl-group to the sn-2 position of the glycerol backbone. Next, magnesium-dependent phosphatidate phosphatase catalyzes the conversion of phosphatidic acid into diacylglycerol. Last, the enzyme diacylglycerol O-acyltransferase synthesizes triacylglycerol from diacylglycerol and a fatty acyl-CoA.

Proteins:
Glycerol-3-phosphate dehydrogenase [NAD(+)] (Gpd1l, D3ZAP9); Glycerol-3-phosphate acyltransferase 2, mitochondrial (Gpat2, D3ZI76); 1-acylglycerol-3-phosphate O-acyltransferase 1; Lipin 2; Diacylglycerol O-acyltransferase 1 (Dgat1, Q9ERM3)

Metabolites:
Coenzyme A; DG(18:3(9Z,12Z,15Z)/20:2(11Z,14Z)/0:0); Dihydroxyacetone phosphate; Eicosadienoyl-CoA; Eicosapentaenoyl-CoA; Glycerol 3-phosphate; Hydrogen Ion; LPA(18:3(9Z,12Z,15Z)/0:0); NAD; NADH; PA(18:3(9Z,12Z,15Z)/20:2(11Z,14Z)); Phosphate; TG(18:3(9Z,12Z,15Z)/20:2(11Z,14Z)/20:5(5Z,8Z,11Z,14Z,17Z)); Water; alpha-Linolenoyl-CoA

Reactions:
1. NADH + Dihydroxyacetone phosphate + Hydrogen Ion => NAD + Glycerol 3-phosphate; enzyme: Glycerol-3-phosphate dehydrogenase [NAD(+)], cytoplasmic (Gpd1l)
2. alpha-Linolenoyl-CoA + Glycerol 3-phosphate => Coenzyme A + LPA(18:3(9Z,12Z,15Z)/0:0); enzyme: Glycerol-3-phosphate acyltransferase 2, mitochondrial (Gpat2)
3. Transport: LPA(18:3(9Z,12Z,15Z)/0:0) [Mitochondrial Outer Membrane] => LPA(18:3(9Z,12Z,15Z)/0:0) [Endoplasmic Reticulum Membrane]
4. LPA(18:3(9Z,12Z,15Z)/0:0) + Eicosadienoyl-CoA => Coenzyme A + PA(18:3(9Z,12Z,15Z)/20:2(11Z,14Z)); enzyme: 1-acylglycerol-3-phosphate O-acyltransferase 1
5. Water + PA(18:3(9Z,12Z,15Z)/20:2(11Z,14Z)) => DG(18:3(9Z,12Z,15Z)/20:2(11Z,14Z)/0:0) + Phosphate; enzyme: Lipin 2
6. Eicosapentaenoyl-CoA + DG(18:3(9Z,12Z,15Z)/20:2(11Z,14Z)/0:0) => Coenzyme A + TG(18:3(9Z,12Z,15Z)/20:2(11Z,14Z)/20:5(5Z,8Z,11Z,14Z,17Z)); enzyme: Diacylglycerol O-acyltransferase (Dgat1)

Linked pathways:
Glycolysis via Dihydroxyacetone phosphate

Pathway: De Novo Triacylglycerol Biosynthesis TG(18:3(9Z,12Z,15Z)/20:2(11Z,14Z)/20:5(5Z,8Z,11Z,14Z,17Z)) (SMP0091170, PW092190)